model (SysBioChalmers/EnzymeConstrained_humanModels): Fatty acid biosynthesis (odd-chain)
Organism: Homo sapiens
29 reactions and 1 gene.

reaction | equation | compartment | EC | gene rule | PMID
HMR_2227 | [ACP] + propanoyl-CoA → CoA + propanoyl-[ACP] | cytosol | 2.3.1.85 | FASN | -
HMR_2228 | H+ + malonyl-[ACP] + propanoyl-[ACP] → [ACP] + 3-oxopentanoyl-[ACP] + CO2 | cytosol | 2.3.1.85 | FASN | -
HMR_2229 | 3-oxopentanoyl-[ACP] + H+ + NADPH → 3-hydroxypentanoyl-[ACP] + NADP+ | cytosol | 2.3.1.85 | FASN | -
HMR_2230 | 3-hydroxypentanoyl-[ACP] → (2E)-pentenoyl-[ACP] + H2O | cytosol | 2.3.1.85 | FASN | -
HMR_2231 | (2E)-pentenoyl-[ACP] + H+ + NADPH → NADP+ + pentanoyl-[ACP] | cytosol | 2.3.1.85 | FASN | -
HMR_2232 | H+ + malonyl-[ACP] + pentanoyl-[ACP] → [ACP] + 3-oxoheptanoyl-[ACP] + CO2 | cytosol | 2.3.1.85 | FASN | -
HMR_2233 | 3-oxoheptanoyl-[ACP] + H+ + NADPH → 3-hydroxyheptanoyl-[ACP] + NADP+ | cytosol | 2.3.1.85 | FASN | -
HMR_2234 | 3-hydroxyheptanoyl-[ACP] → (2E)-heptenoyl-[ACP] + H2O | cytosol | 2.3.1.85 | FASN | -
HMR_2235 | (2E)-heptenoyl-[ACP] + H+ + NADPH → heptanoyl-[ACP] + NADP+ | cytosol | 2.3.1.85 | FASN | -
HMR_2236 | H+ + heptanoyl-[ACP] + malonyl-[ACP] → [ACP] + 3-oxononanoyl-[ACP] + CO2 | cytosol | 2.3.1.85 | FASN | -
HMR_2237 | 3-oxononanoyl-[ACP] + H+ + NADPH → 3-hydroxynonanoyl-[ACP] + NADP+ | cytosol | 2.3.1.85 | FASN | -
HMR_2238 | 3-hydroxynonanoyl-[ACP] → (2E)-nonenoyl-[ACP] + H2O | cytosol | 2.3.1.85 | FASN | -
HMR_2239 | (2E)-nonenoyl-[ACP] + H+ + NADPH → NADP+ + nonanoyl-[ACP] | cytosol | 2.3.1.85 | FASN | -
HMR_2240 | H+ + malonyl-[ACP] + nonanoyl-[ACP] → [ACP] + 3-oxoundecanoyl-[ACP] + CO2 | cytosol | 2.3.1.85 | FASN | -
HMR_2241 | 3-oxoundecanoyl-[ACP] + H+ + NADPH → 3-hydroxyundecanoyl-[ACP] + NADP+ | cytosol | 2.3.1.85 | FASN | -
HMR_2242 | 3-hydroxyundecanoyl-[ACP] → (2E)-undecenoyl-[ACP] + H2O | cytosol | 2.3.1.85 | FASN | -
HMR_2243 | (2E)-undecenoyl-[ACP] + H+ + NADPH → NADP+ + undecanoyl-[ACP] | cytosol | 2.3.1.85 | FASN | -
HMR_2244 | H+ + malonyl-[ACP] + undecanoyl-[ACP] → [ACP] + 3-oxotridecanoyl-[ACP] + CO2 | cytosol | 2.3.1.85 | FASN | -
HMR_2245 | 3-oxotridecanoyl-[ACP] + H+ + NADPH → 3-hydroxytridecanoyl-[ACP] + NADP+ | cytosol | 2.3.1.85 | FASN | -
HMR_2246 | 3-hydroxytridecanoyl-[ACP] → (2E)-tridecenoyl-[ACP] + H2O | cytosol | 2.3.1.85 | FASN | -
HMR_2247 | (2E)-tridecenoyl-[ACP] + H+ + NADPH → NADP+ + tridecanoyl-[ACP] | cytosol | 2.3.1.85 | FASN | -
HMR_2249 | H+ + malonyl-[ACP] + tridecanoyl-[ACP] → [ACP] + 3-oxopentadecanoyl-[ACP] + CO2 | cytosol | 2.3.1.85 | FASN | -
HMR_2250 | 3-oxopentadecanoyl-[ACP] + H+ + NADPH → 3-hydroxypentadecanoyl-[ACP] + NADP+ | cytosol | 2.3.1.85 | FASN | -
HMR_2251 | 3-hydroxypentadecanoyl-[ACP] → (2E)-pentadecenoyl-[ACP] + H2O | cytosol | 2.3.1.85 | FASN | -
HMR_2252 | (2E)-pentadecenoyl-[ACP] + H+ + NADPH → NADP+ + pentadecanoyl-[ACP] | cytosol | 2.3.1.85 | FASN | -
HMR_2254 | H+ + malonyl-[ACP] + pentadecanoyl-[ACP] → [ACP] + 3-oxoheptadecanoyl-[ACP] + CO2 | cytosol | 2.3.1.85 | FASN | -
HMR_2255 | 3-oxoheptadecanoyl-[ACP] + H+ + NADPH → 3-hydroxyheptadecanoyl-[ACP] + NADP+ | cytosol | 2.3.1.85 | FASN | -
HMR_2256 | 3-hydroxyheptadecanoyl-[ACP] → (2E)-heptadecenoyl-[ACP] + H2O | cytosol | 2.3.1.85 | FASN | -
HMR_2257 | (2E)-heptadecenoyl-[ACP] + H+ + NADPH → heptadecanoyl-[ACP] + NADP+ | cytosol | 2.3.1.85 | FASN | -